Pathway: Protein export - Caulobacter sp. FWC26
KEGG pathway cauf03060
Organism: Caulobacter sp. FWC26 (Prokaryotes > Bacteria > Alphaproteobacteria > Caulobacter)
Genes are placed on KEGG's reference pathway by orthology. The organism may not use every step.
Only part of this genome's gene assignments is listed here.
Class: Genetic Information Processing > Folding, sorting and degradation

## Genes
ffs (CSW63_21225): signal recognition particle 4.5S RNA [K01983]
secA (CSW63_06105): preprotein translocase subunit SecA [K03070; EC 7.4.2.8]
secB (CSW63_23085): protein-export chaperone SecB [K03071]
secD (CSW63_10440): preprotein translocase subunit SecD [K03072]
secE (CSW63_05510): preprotein translocase subunit SecE [K03073]
secF (CSW63_10445): preprotein translocase subunit SecF [K03074]
secG (CSW63_11975): preprotein translocase subunit SecG [K03075]
secY (CSW63_15550): preprotein translocase subunit SecY [K03076]
lepB (CSW63_09595): signal peptidase I [K03100; EC 3.4.21.89]
lepB (CSW63_10700): signal peptidase I [K03100; EC 3.4.21.89]
lspA (CSW63_19800): signal peptidase II [K03101; EC 3.4.23.36]
CSW63_22630: signal recognition particle protein [K03106; EC 3.6.5.4]
ftsY (CSW63_22765): signal recognition particle-docking protein FtsY [K03110]
tatA (CSW63_10390): sec-independent protein translocase protein TatA [K03116]
tatB (CSW63_10395): sec-independent protein translocase protein TatB [K03117]
tatC (CSW63_10400): sec-independent protein translocase protein TatC [K03118]
yajC (CSW63_10435): preprotein translocase subunit YajC [K03210]
yidC (CSW63_19290): membrane protein insertase YidC [K03217]
